Fatty acid biosynthesis (odd-chain) in Homo sapiens
Subsystem of blankName (saracardoso/Metabolic_Models), a genome-scale metabolic model of Homo sapiens. It holds 29 reactions and 1 gene.

- [ACP] + propanoyl-CoA => CoA + propanoyl-[ACP] in the cytosol. MAR02227 (EC 2.3.1.85), encoded by FASN.
- H+ + malonyl-[ACP] + propanoyl-[ACP] => [ACP] + 3-oxopentanoyl-[ACP] + CO2 in the cytosol. MAR02228 (EC 2.3.1.85), encoded by FASN.
- 3-oxopentanoyl-[ACP] + H+ + NADPH => 3-hydroxypentanoyl-[ACP] + NADP+ in the cytosol. MAR02229 (EC 2.3.1.85), encoded by FASN.
- 3-hydroxypentanoyl-[ACP] => (2E)-pentenoyl-[ACP] + H2O in the cytosol. MAR02230 (EC 2.3.1.85), encoded by FASN.
- (2E)-pentenoyl-[ACP] + H+ + NADPH => NADP+ + pentanoyl-[ACP] in the cytosol. MAR02231 (EC 2.3.1.85), encoded by FASN.
- H+ + malonyl-[ACP] + pentanoyl-[ACP] => [ACP] + 3-oxoheptanoyl-[ACP] + CO2 in the cytosol. MAR02232 (EC 2.3.1.85), encoded by FASN.
- 3-oxoheptanoyl-[ACP] + H+ + NADPH => 3-hydroxyheptanoyl-[ACP] + NADP+ in the cytosol. MAR02233 (EC 2.3.1.85), encoded by FASN.
- 3-hydroxyheptanoyl-[ACP] => (2E)-heptenoyl-[ACP] + H2O in the cytosol. MAR02234 (EC 2.3.1.85), encoded by FASN.
- (2E)-heptenoyl-[ACP] + H+ + NADPH => heptanoyl-[ACP] + NADP+ in the cytosol. MAR02235 (EC 2.3.1.85), encoded by FASN.
- H+ + heptanoyl-[ACP] + malonyl-[ACP] => [ACP] + 3-oxononanoyl-[ACP] + CO2 in the cytosol. MAR02236 (EC 2.3.1.85), encoded by FASN.
- 3-oxononanoyl-[ACP] + H+ + NADPH => 3-hydroxynonanoyl-[ACP] + NADP+ in the cytosol. MAR02237 (EC 2.3.1.85), encoded by FASN.
- 3-hydroxynonanoyl-[ACP] => (2E)-nonenoyl-[ACP] + H2O in the cytosol. MAR02238 (EC 2.3.1.85), encoded by FASN.
- (2E)-nonenoyl-[ACP] + H+ + NADPH => NADP+ + nonanoyl-[ACP] in the cytosol. MAR02239 (EC 2.3.1.85), encoded by FASN.
- H+ + malonyl-[ACP] + nonanoyl-[ACP] => [ACP] + 3-oxoundecanoyl-[ACP] + CO2 in the cytosol. MAR02240 (EC 2.3.1.85), encoded by FASN.
- 3-oxoundecanoyl-[ACP] + H+ + NADPH => 3-hydroxyundecanoyl-[ACP] + NADP+ in the cytosol. MAR02241 (EC 2.3.1.85), encoded by FASN.
- 3-hydroxyundecanoyl-[ACP] => (2E)-undecenoyl-[ACP] + H2O in the cytosol. MAR02242 (EC 2.3.1.85), encoded by FASN.
- (2E)-undecenoyl-[ACP] + H+ + NADPH => NADP+ + undecanoyl-[ACP] in the cytosol. MAR02243 (EC 2.3.1.85), encoded by FASN.
- H+ + malonyl-[ACP] + undecanoyl-[ACP] => [ACP] + 3-oxotridecanoyl-[ACP] + CO2 in the cytosol. MAR02244 (EC 2.3.1.85), encoded by FASN.
- 3-oxotridecanoyl-[ACP] + H+ + NADPH => 3-hydroxytridecanoyl-[ACP] + NADP+ in the cytosol. MAR02245 (EC 2.3.1.85), encoded by FASN.
- 3-hydroxytridecanoyl-[ACP] => (2E)-tridecenoyl-[ACP] + H2O in the cytosol. MAR02246 (EC 2.3.1.85), encoded by FASN.
- (2E)-tridecenoyl-[ACP] + H+ + NADPH => NADP+ + tridecanoyl-[ACP] in the cytosol. MAR02247 (EC 2.3.1.85), encoded by FASN.
- H+ + malonyl-[ACP] + tridecanoyl-[ACP] => [ACP] + 3-oxopentadecanoyl-[ACP] + CO2 in the cytosol. MAR02249 (EC 2.3.1.85), encoded by FASN.
- 3-oxopentadecanoyl-[ACP] + H+ + NADPH => 3-hydroxypentadecanoyl-[ACP] + NADP+ in the cytosol. MAR02250 (EC 2.3.1.85), encoded by FASN.
- 3-hydroxypentadecanoyl-[ACP] => (2E)-pentadecenoyl-[ACP] + H2O in the cytosol. MAR02251 (EC 2.3.1.85), encoded by FASN.
- (2E)-pentadecenoyl-[ACP] + H+ + NADPH => NADP+ + pentadecanoyl-[ACP] in the cytosol. MAR02252 (EC 2.3.1.85), encoded by FASN.
- H+ + malonyl-[ACP] + pentadecanoyl-[ACP] => [ACP] + 3-oxoheptadecanoyl-[ACP] + CO2 in the cytosol. MAR02254 (EC 2.3.1.85), encoded by FASN.
- 3-oxoheptadecanoyl-[ACP] + H+ + NADPH => 3-hydroxyheptadecanoyl-[ACP] + NADP+ in the cytosol. MAR02255 (EC 2.3.1.85), encoded by FASN.
- 3-hydroxyheptadecanoyl-[ACP] => (2E)-heptadecenoyl-[ACP] + H2O in the cytosol. MAR02256 (EC 2.3.1.85), encoded by FASN.
- (2E)-heptadecenoyl-[ACP] + H+ + NADPH => heptadecanoyl-[ACP] + NADP+ in the cytosol. MAR02257 (EC 2.3.1.85), encoded by FASN.